AGORA2 Escherichia coli MP020980 2: Fructose and mannose metabolism
Organism: Escherichia coli MP020980 2
33 reactions and 55 genes.

1. ATP:D-allose 6-phosphotransferase
   D-Allose + ATP ⇌ ADP + D-Allose 6-phosphate + proton  (cytosol)
   Genes: WP_001402175.1

2. Alditol:NADP+ 1-oxidoreductase
   Glycitol + Nicotinamide adenine dinucleotide phosphate ⇌ Aldose + proton + Nicotinamide adenine dinucleotide phosphate - reduced  (cytosol)
   Genes: WP_001058807.1

3. Alditol:NAD+ 1-oxidoreductase
   Glycitol + Nicotinamide adenine dinucleotide ⇌ Aldose + proton + Nicotinamide adenine dinucleotide - reduced  (cytosol)
   Genes: WP_001058807.1

4. alpha-D-Glucose:NADP+ 1-oxidoreductase
   Nicotinamide adenine dinucleotide phosphate + D-glucitol ⇌ D-glucose + proton + Nicotinamide adenine dinucleotide phosphate - reduced  (cytosol)
   Genes: WP_001058807.1

5. xylose isomerase, EC 5.3.1.5
   D-glucose ⇌ D-Fructose  (cytosol)
   Genes: (ECMP0209802_RS04605 or WP_001149592.1) or (ECMP0209802_RS02145 or WP_000789985.1)

6. Hexokinase (D-Fructose:ATP), EC 2.7.1.1, 2.7.1.4
   ATP + D-Fructose → ADP + D-Fructose 6-phosphate + proton  (cytosol)

7. ADP:D-fructose-6-phosphate 1-phosphotransferase
   ADP + D-Fructose 6-phosphate ⇌ AMP + D-Fructose 1,6-bisphosphate + proton  (cytosol)
   Genes: WP_000621656.1 or ECMP0209802_RS03680 or WP_001300603.1

8. mannitol-1-phosphate 5-dehydrogenase, EC 1.1.1.17
   D-Mannitol 1-phosphate + Nicotinamide adenine dinucleotide ⇌ D-Fructose 6-phosphate + proton + Nicotinamide adenine dinucleotide - reduced  (cytosol)
   Genes: (WP_071524575.1 or WP_071524622.1 or ECMP0209802_RS04440 or WP_000645424.1) or (WP_071524575.1 or WP_071524622.1 or ECMP0209802_RS04440 or WP_000645424.1)

9. Mannose-6-Phosphate Isomerase, EC 5.3.1.8
   D-Mannose 6-phosphate ⇌ D-Fructose 6-phosphate  (cytosol)
   Genes: WP_001170701.1 or ECMP0209802_RS14510 or ECMP0209802_RS12175

10. sorbitol-6-phosphate dehydrogenase, EC 1.1.1.140
   Nicotinamide adenine dinucleotide + D-Sorbitol 6-phosphate ⇌ D-Fructose 6-phosphate + proton + Nicotinamide adenine dinucleotide - reduced  (cytosol)
   Genes: (ECMP0209802_RS02280 or WP_001195423.1 or ECMP0209802_RS09150) or (ECMP0209802_RS02280 or WP_001195423.1 or ECMP0209802_RS09150)

11. Ketohexokinase, EC 2.7.1.3
   ATP + D-Fructose → ADP + D-Fructose 1-phosphate + proton  (cytosol)
   Genes: ECMP0209802_RS00870

12. D-Fructose 1-Phosphate D-Glyceraldehyde-3-Phosphate-Lyase, EC 4.1.2.13
   D-Fructose 1-phosphate ⇌ Dihydroxyacetone phosphate + D-Glyceraldehyde  (cytosol)
   Genes: ECMP0209802_RS07920 or WP_000440775.1

13. L-fuculose 1-phosphate aldolase, EC 4.1.2.17
   L-Fuculose 1-phosphate ⇌ Dihydroxyacetone phosphate + (S)-lactaldehyde  (cytosol)
   Genes: ECMP0209802_RS08655 or ECMP0209802_RS06840

14. Rhamnulose-1-phosphate aldolase, EC 4.1.2.19
   L-Rhamnulose 1-phosphate ⇌ Dihydroxyacetone phosphate + (S)-lactaldehyde  (cytosol)
   Genes: WP_001402673.1 or ECMP0209802_RS02940

15. Triokinase, EC 2.7.1.28
   ATP + D-Glyceraldehyde → ADP + Glyceraldehyde 3-phosphate + proton  (cytosol)
   Genes: WP_000706356.1 or ECMP0209802_RS20470

16. alpha-D-mannosyl-3-phosphoglycerate phosphohydrolase
   2-(alpha-D-Mannosyl)-3-phosphoglycerate + Water ⇌ proton + 2(alpha-D-Mannosyl)-D-glycerate + hydrogenphosphate  (cytosol)
   Genes: WP_000213425.1

17. ATP:erythritol 4-phosphotransferase
   ATP + Erythritol ⇌ ADP + D-Erythritol 4-phosphate  (cytosol)
   Genes: WP_000136788.1 or ECMP0209802_RS02755

18. Fructose-2, 6-Bisphosphate 2-Phosphatase, EC 3.1.3.46
   beta-D-fructofuranose 2,6-bisphosphate(4-) + Water → D-Fructose 6-phosphate + hydrogenphosphate  (cytosol)
   Genes: ECMP0209802_RS02670 or ECMP0209802_RS20605

19. L-fucose isomerase, EC 5.3.1.25
   L-fucose ⇌ L-fuculose  (cytosol)
   Genes: ECMP0209802_RS08645 or WP_000724173.1

20. L-fuculokinase, EC 2.7.1.51
   ATP + L-fuculose → ADP + L-Fuculose 1-phosphate + proton  (cytosol)
   Genes: ECMP0209802_RS08640 or WP_000808376.1

21. Fucokinase, EC 2.7.1.52
   ATP + L-fucose → ADP + L-Fucose 1-phosphate + proton  (cytosol)
   Genes: WP_000091263.1 or ECMP0209802_RS11550

22. Hexokinase (D-Mannose:ATP), EC 2.7.1.1, 2.7.1.7
   ATP + D-Mannose → ADP + proton + D-Mannose 6-phosphate  (cytosol)

23. Phosphomannomutase, EC 5.4.2.8
   D-Mannose 1-phosphate ⇌ D-Mannose 6-phosphate  (cytosol)
   Genes: ECMP0209802_RS12180

24. Mannose-1-Phosphate Guanylyltransferase (GDP), EC 2.7.7.22
   GDP + proton + D-Mannose 1-phosphate → GDP-alpha-D-mannose(2-) + hydrogenphosphate  (cytosol)
   Genes: ECMP0209802_RS12175 or ECMP0209802_RS12175

25. GDP-D-Mannose Dehydratase, EC 4.2.1.47
   GDP-alpha-D-mannose(2-) → GDP-4-dehydro-6-deoxy-alpha-D-mannose(2-) + Water  (cytosol)
   Genes: ECMP0209802_RS12155 or WP_000048190.1

26. GDP-L-Fucose Synthase, EC 1.1.1.271
   GDP-4-dehydro-6-deoxy-alpha-D-mannose(2-) + proton + Nicotinamide adenine dinucleotide phosphate - reduced → GDP-L-fucose(2-) + Nicotinamide adenine dinucleotide phosphate  (cytosol)
   Genes: ECMP0209802_RS12160

27. Alpha-galactosidase (EC 3.2.1.22)
   Water + mannotriose (beta-1,4) ⇌ D-Galactose + Melibiose  (cytosol)
   Genes: ECMP0209802_RS24630

28. mannitol 1 phosphatase
   Water + D-Mannitol 1-phosphate → D-Mannitol + hydrogenphosphate  (cytosol)
   Genes: ECMP0209802_RS17860

29. L-rhamnose isomerase, EC 5.3.1.14
   L-Rhamnose ⇌ L-Rhamnulose  (cytosol)
   Genes: (WP_000211512.1 or ECMP0209802_RS02935) or (WP_000211512.1 or ECMP0209802_RS02935)

30. rhamnulokinase, EC 2.7.1.5
   ATP + L-Rhamnulose → ADP + proton + L-Rhamnulose 1-phosphate  (cytosol)
   Genes: ECMP0209802_RS02930 or WP_000144052.1

31. salicylaldehyde:NAD+ oxidoreductase
   Water + Nicotinamide adenine dinucleotide + Salicylaldehyde ⇌ 2 proton + Nicotinamide adenine dinucleotide - reduced + Salicylic acid, o-Hydroxybenzoic acid  (cytosol)
   Genes: WP_001289176.1 or ECMP0209802_RS05280 or WP_001402597.1

32. L-sorbose 1-phosphate reductase, EC 1.1.1.-
   Nicotinamide adenine dinucleotide phosphate - reduced + L-Sorbose 1-phosphate ⇌ Nicotinamide adenine dinucleotide phosphate + D-Sorbitol 6-phosphate  (cytosol)
   Genes: ECMP0209802_RS02305 or WP_000858546.1 or WP_000853221.1

33. Xylitol:NADP+ oxidoreductase, EC 1.1.1.179
   Nicotinamide adenine dinucleotide phosphate + xylitol ⇌ proton + Nicotinamide adenine dinucleotide phosphate - reduced + aldehydo-D-xylose  (cytosol)
   Genes: WP_001058807.1

Genes: WP_001402175.1, WP_000621656.1, ECMP0209802_RS03680, WP_001300603.1, WP_001058807.1, WP_000213425.1, WP_000136788.1, ECMP0209802_RS02755, ECMP0209802_RS07920, WP_000440775.1, ECMP0209802_RS02670, ECMP0209802_RS20605, ECMP0209802_RS08645, WP_000724173.1, ECMP0209802_RS08640, WP_000808376.1, ECMP0209802_RS08655, ECMP0209802_RS06840, WP_000091263.1, ECMP0209802_RS11550, ECMP0209802_RS12160, ECMP0209802_RS12155, WP_000048190.1, ECMP0209802_RS00870, WP_071524575.1, WP_071524622.1, ECMP0209802_RS04440, WP_000645424.1, ECMP0209802_RS12175, WP_001170701.1, ECMP0209802_RS14510, ECMP0209802_RS24630, ECMP0209802_RS17860, ECMP0209802_RS12180, WP_000211512.1, ECMP0209802_RS02935, ECMP0209802_RS02930, WP_000144052.1, WP_001402673.1, ECMP0209802_RS02940, ECMP0209802_RS02280, WP_001195423.1, ECMP0209802_RS09150, WP_001289176.1, ECMP0209802_RS05280, WP_001402597.1, ECMP0209802_RS02305, WP_000858546.1, WP_000853221.1, WP_000706356.1, ECMP0209802_RS20470, ECMP0209802_RS04605, WP_001149592.1, ECMP0209802_RS02145, WP_000789985.1